Unassigned in Cutibacterium acnes HL087PA3
Subsystem of AGORA2 Cutibacterium acnes HL087PA3, a genome-scale metabolic model of Cutibacterium acnes HL087PA3, version 2.01. It holds 5 reactions and 26 genes.

1. Propanoate:CoA ligase (AMP-forming) irreversible
   ATP + H+ + Propionate => Propinol adenylate + Diphosphate  (cytosol)
   Genes: HMPREF9581_RS01640 or HMPREF9581_RS13005 or HMPREF9581_RS01635

2. Propinol Adenylate:Coa Ligase (AMP-Forming) Ec:6.2.1.17 Ec:6.2.1.1
   Propinol adenylate + CoA <=> AMP + H+ + Propanoyl-CoA  (cytosol)
   Genes: HMPREF9581_RS13005 or HMPREF9581_RS01635 or HMPREF9581_RS01640

3. ATP:(R)-Glycerate 3-Phosphotransferase Ec:2.7.1.31
   ATP + D-glycerate => 3-Phospho-D-glycerate + ADP + H+  (cytosol)
   Genes: (WP_073842130.1 or HMPREF9581_RS03235 or HMPREF9581_RS08645 or HMPREF9581_RS12935 or HMPREF9581_RS12030 or HMPREF9581_RS09760 or HMPREF9581_RS01400 or HMPREF9581_RS0111610 or HMPREF9581_RS09295 or HMPREF9581_RS12340 or HMPREF9581_RS12860 or HMPREF9581_RS01445 or HMPREF9581_RS01745 or HMPREF9581_RS01455 or HMPREF9581_RS08330 or HMPREF9581_RS0111630 or HMPREF9581_RS12230 or HMPREF9581_RS12930 or HMPREF9581_RS05475 or HMPREF9581_RS13050) or (HMPREF9581_RS03190 or WP_002524933.1)

4. Isocitrate:NADP+ Oxidoreductase (Decarboxylating) Ec:1.1.1.42
   Isocitrate + NADP+ <=> oxalatosuccinate(3-) + H+ + NADPH  (cytosol)
   Genes: HMPREF9581_RS03845

5. Oxalosuccinate:NADP+ Oxidoreductase (Decarboxylating) Ec:1.1.1.42
   oxalatosuccinate(3-) + H+ => 2-Oxoglutarate + CO2  (cytosol)
   Genes: HMPREF9581_RS03845

Genes: HMPREF9581_RS03845, HMPREF9581_RS13005, HMPREF9581_RS01635, HMPREF9581_RS01640, WP_073842130.1, HMPREF9581_RS03235, HMPREF9581_RS08645, HMPREF9581_RS12935, HMPREF9581_RS12030, HMPREF9581_RS09760, HMPREF9581_RS01400, HMPREF9581_RS0111610, HMPREF9581_RS09295, HMPREF9581_RS12340, HMPREF9581_RS12860, HMPREF9581_RS01445, HMPREF9581_RS01745, HMPREF9581_RS01455, HMPREF9581_RS08330, HMPREF9581_RS0111630, HMPREF9581_RS12230, HMPREF9581_RS12930, HMPREF9581_RS05475, HMPREF9581_RS13050, HMPREF9581_RS03190, WP_002524933.1